Generated by homology with MetaCyc database (JunGeng/Microbiota-D3): protein N-glycosylation processing phase (plants and animals)
Organism: Bacteroides xylanisolvens
3 reactions and 3 genes.

reaction | equation | compartment | EC | gene rule | PMID
Glc2Man9GlcNAc2 alpha-1,3-glucosidase | Glc2Man9GlcNAc2-proteins + H2O -> alpha-D-glucopyranose + GlcMan9GlcNAc2-proteins | system | 3.2.1.207 | WP_141408889.1 or WP_141409591.1 | -
glycoprotein endo-alpha-1,2-mannosidase | GlcMan9GlcNAc2-proteins + H2O -> D-glucosyl-alpha(1rarr3)- alpha-D-mannose + (GlcNAc)2 (Man)8 (Asn)1 | system | 3.2.1.130 | INE92_RS25675 | -
Glc1Man9GlcNAc2 alpha-1,3-glucosidase | GlcMan9GlcNAc2-proteins + H2O -> alpha-D-glucopyranose + Man9GlcNAc2-proteins | system | 3.2.1.207 | WP_141408889.1 or WP_141409591.1 | -